# 2-Oxocarboxylic acid metabolism - Mycolicibacterium phlei
KEGG pathway mphl01210
Organism: Mycolicibacterium phlei (Prokaryotes > Bacteria > Actinomycetota > Mycolicibacterium)
Projected from a reference pathway through KEGG orthologs, so not all of it need apply to this organism.
Only part of this genome's gene assignments is listed here.
Class: Pathway map

Valine/isoleucine biosynthesis, pyruvate => valine / 2-oxobutanoate => isoleucine (module M00019, complete in this genome)
1. Pyruvate => (S)-2-Acetolactate. (S)-2-Acetolactate + CO2 <=> 2 Pyruvate (R00226, EC 2.2.1.6). Catalysed by acetolactate synthase I/II/III large subunit: xsc (MPHLCCUG_00851), ilvB1 (MPHLCCUG_02036); acetolactate synthase I/III small subunit: ilvH (MPHLCCUG_02037).
2. (S)-2-Acetolactate <=> 3-Hydroxy-3-methyl-2-oxobutanoic acid (R05071, EC 1.1.1.86). Catalysed by ketol-acid reductoisomerase: ilvC (MPHLCCUG_02038).
3. 3-Hydroxy-3-methyl-2-oxobutanoic acid => (R)-2,3-Dihydroxy-3-methylbutanoate. (R)-2,3-Dihydroxy-3-methylbutanoate + NADP+ <=> 3-Hydroxy-3-methyl-2-oxobutanoic acid + NADPH + H+ (R04440, EC 1.1.1.86). Catalysed by ketol-acid reductoisomerase: ilvC.
- Alternative to steps 2-3: (S)-2-Acetolactate => (R)-2,3-Dihydroxy-3-methylbutanoate. (R)-2,3-Dihydroxy-3-methylbutanoate + NADP+ <=> (S)-2-Acetolactate + NADPH + H+ (R04439, EC 1.1.1.86). Catalysed by ketol-acid reductoisomerase: ilvC.
4. (R)-2,3-Dihydroxy-3-methylbutanoate => 3-Methyl-2-oxobutanoic acid. (R)-2,3-Dihydroxy-3-methylbutanoate <=> 3-Methyl-2-oxobutanoic acid + H2O (R04441, EC 4.2.1.9). Catalysed by dihydroxy-acid dehydratase: ilvD_1 (MPHLCCUG_03267), ilvD_2 (MPHLCCUG_03840), ilvD_3 (MPHLCCUG_04925).
5. 3-Methyl-2-oxobutanoic acid <=> L-Valine. L-Valine + 2-Oxoglutarate <=> 3-Methyl-2-oxobutanoic acid + L-Glutamate (R01214, EC 2.6.1.42). Catalysed by branched-chain amino acid aminotransferase: ilvE (MPHLCCUG_03341).
6. New starting compound: 2-Oxobutanoate => (S)-2-Aceto-2-hydroxybutanoate. Pyruvate + 2-Oxobutanoate <=> (S)-2-Aceto-2-hydroxybutanoate + CO2 (R08648, EC 2.2.1.6). Catalysed by acetolactate synthase I/II/III large subunit: xsc, ilvB1; acetolactate synthase I/III small subunit: ilvH.
7. (S)-2-Aceto-2-hydroxybutanoate <=> (R)-3-Hydroxy-3-methyl-2-oxopentanoate (R05069, EC 1.1.1.86). Catalysed by ketol-acid reductoisomerase: ilvC.
8. (R)-3-Hydroxy-3-methyl-2-oxopentanoate => (R)-2,3-Dihydroxy-3-methylpentanoate. (R)-2,3-Dihydroxy-3-methylpentanoate + NADP+ <=> (R)-3-Hydroxy-3-methyl-2-oxopentanoate + NADPH + H+ (R05068, EC 1.1.1.86). Catalysed by ketol-acid reductoisomerase: ilvC.
9. (R)-2,3-Dihydroxy-3-methylpentanoate => (S)-3-Methyl-2-oxopentanoic acid. (R)-2,3-Dihydroxy-3-methylpentanoate <=> (S)-3-Methyl-2-oxopentanoic acid + H2O (R05070, EC 4.2.1.9). Catalysed by dihydroxy-acid dehydratase: ilvD_1, ilvD_2, ilvD_3.
10. (S)-3-Methyl-2-oxopentanoic acid <=> L-Isoleucine. L-Isoleucine + 2-Oxoglutarate <=> (S)-3-Methyl-2-oxopentanoic acid + L-Glutamate (R02199, EC 2.6.1.42). Catalysed by branched-chain amino acid aminotransferase: ilvE.

Citrate cycle, first carbon oxidation, oxaloacetate => 2-oxoglutarate (module M00010, complete in this genome)
1. Oxaloacetate + Acetyl-CoA => Citrate. Citrate + CoA <=> Acetyl-CoA + H2O + Oxaloacetate (R00351, EC 2.3.3.1, 2.3.3.5). Catalysed by citrate synthase: citA (MPHLCCUG_00807), gltA2 (MPHLCCUG_00811); 2-methylcitrate synthase: prpC2 (MPHLCCUG_00550).
2. Citrate => Isocitrate. Citrate <=> cis-Aconitate + H2O (R01325, EC 4.2.1.3). Catalysed by aconitate hydratase A / 2-methylisocitrate dehydratase: acnA (MPHLCCUG_02871). Then: Isocitrate <=> cis-Aconitate + H2O (R01900, EC 4.2.1.3). Catalysed by aconitate hydratase A / 2-methylisocitrate dehydratase: acnA. Alternatively: Citrate <=> Isocitrate (R01324, EC 4.2.1.3). Catalysed by aconitate hydratase A / 2-methylisocitrate dehydratase: acnA.
3. Isocitrate => 2-Oxoglutarate. Isocitrate + NADP+ <=> Oxalosuccinate + NADPH + H+ (R01899, EC 1.1.1.42). Catalysed by isocitrate dehydrogenase: icd (MPHLCCUG_01491). Then: Oxalosuccinate <=> 2-Oxoglutarate + CO2 (R00268, EC 1.1.1.42). Catalysed by isocitrate dehydrogenase: icd. Alternatively: Isocitrate + NADP+ <=> 2-Oxoglutarate + CO2 + NADPH + H+ (R00267, EC 1.1.1.42). Catalysed by isocitrate dehydrogenase: icd.

Ornithine biosynthesis, glutamate => ornithine (module M00028, complete in this genome)
1. L-Glutamate => N-Acetyl-L-glutamate. Acetyl-CoA + L-Glutamate <=> CoA + N-Acetyl-L-glutamate (R00259, EC 2.3.1.1). Catalysed by amino-acid N-acetyltransferase: argA (MPHLCCUG_03156); glutamate N-acetyltransferase / amino-acid N-acetyltransferase: argJ (MPHLCCUG_02241).
2. N-Acetyl-L-glutamate => N-Acetyl-L-glutamate 5-phosphate. ATP + N-Acetyl-L-glutamate <=> ADP + N-Acetyl-L-glutamate 5-phosphate (R02649, EC 2.7.2.8). Catalysed by acetylglutamate kinase: argB (MPHLCCUG_02242).
3. N-Acetyl-L-glutamate 5-phosphate => N-Acetyl-L-glutamate 5-semialdehyde. N-Acetyl-L-glutamate 5-semialdehyde + Orthophosphate + NADP+ <=> N-Acetyl-L-glutamate 5-phosphate + NADPH + H+ (R03443, EC 1.2.1.38). Catalysed by N-acetyl-gamma-glutamyl-phosphate reductase: argC (MPHLCCUG_02240).
4. N-Acetyl-L-glutamate 5-semialdehyde => N-Acetylornithine. N-Acetylornithine + 2-Oxoglutarate <=> N-Acetyl-L-glutamate 5-semialdehyde + L-Glutamate (R02283, EC 2.6.1.11). Catalysed by acetylornithine/N-succinyldiaminopimelate aminotransferase: argD (MPHLCCUG_02243).
5. N-Acetylornithine => L-Ornithine. N-Acetylornithine + L-Glutamate <=> L-Ornithine + N-Acetyl-L-glutamate (R02282, EC 2.3.1.35). Catalysed by glutamate N-acetyltransferase / amino-acid N-acetyltransferase: argJ.

Leucine biosynthesis, 2-oxoisovalerate => 2-oxoisocaproate (module M00432, complete in this genome)
1. 3-Methyl-2-oxobutanoic acid + Acetyl-CoA => alpha-Isopropylmalate. alpha-Isopropylmalate + CoA <=> Acetyl-CoA + 3-Methyl-2-oxobutanoic acid + H2O (R01213, EC 2.3.3.13). Catalysed by 2-isopropylmalate synthase: leuA (MPHLCCUG_00329).
2. alpha-Isopropylmalate => (2R,3S)-3-Isopropylmalate. alpha-Isopropylmalate <=> 2-Isopropylmaleate + H2O (R03968, EC 4.2.1.33). Catalysed by 3-isopropylmalate/(R)-2-methylmalate dehydratase large subunit: leuC (MPHLCCUG_02059); 3-isopropylmalate/(R)-2-methylmalate dehydratase small subunit: leuD (MPHLCCUG_02060). Then: (2R,3S)-3-Isopropylmalate <=> 2-Isopropylmaleate + H2O (R04001, EC 4.2.1.33). Catalysed by 3-isopropylmalate/(R)-2-methylmalate dehydratase large subunit: leuC; 3-isopropylmalate/(R)-2-methylmalate dehydratase small subunit: leuD.
3. (2R,3S)-3-Isopropylmalate => 4-Methyl-2-oxopentanoate. (2R,3S)-3-Isopropylmalate + NAD+ <=> (2S)-2-Isopropyl-3-oxosuccinate + NADH + H+ (R04426, EC 1.1.1.85). Catalysed by 3-isopropylmalate dehydrogenase: leuB (MPHLCCUG_02052). Then: 4-Methyl-2-oxopentanoate + CO2 <=> (2S)-2-Isopropyl-3-oxosuccinate (R01652). Non-enzymatic.

Ectoine biosynthesis, aspartate => ectoine (module M00033, complete in this genome)
1. L-Aspartate => 4-Phospho-L-aspartate. ATP + L-Aspartate <=> ADP + 4-Phospho-L-aspartate (R00480, EC 2.7.2.4). Catalysed by aspartate kinase: ask (MPHLCCUG_00338).
2. 4-Phospho-L-aspartate => L-Aspartate 4-semialdehyde. L-Aspartate 4-semialdehyde + Orthophosphate + NADP+ <=> 4-Phospho-L-aspartate + NADPH + H+ (R02291, EC 1.2.1.11). Catalysed by aspartate-semialdehyde dehydrogenase: asd (MPHLCCUG_00339).
3. L-Aspartate 4-semialdehyde => L-2,4-Diaminobutanoate. L-Glutamate + L-Aspartate 4-semialdehyde <=> 2-Oxoglutarate + L-2,4-Diaminobutanoate (R06977, EC 2.6.1.76). Catalysed by diaminobutyrate-2-oxoglutarate transaminase: ectB (MPHLCCUG_01414).
4. L-2,4-Diaminobutanoate => N(gamma)-Acetyldiaminobutyrate. L-2,4-Diaminobutanoate + Acetyl-CoA <=> N(gamma)-Acetyldiaminobutyrate + CoA (R06978, EC 2.3.1.178). Catalysed by L-2,4-diaminobutyric acid acetyltransferase: ectA (MPHLCCUG_01415).
5. N(gamma)-Acetyldiaminobutyrate => Ectoine. N(gamma)-Acetyldiaminobutyrate <=> H2O + Ectoine (R06979, EC 4.2.1.108). Catalysed by L-ectoine synthase: ectC (MPHLCCUG_01413).

Isoleucine biosynthesis, pyruvate => 2-oxobutanoate (module M00535, partly present)
1. Pyruvate => (R)-2-Methylmalate. Reaction R07399.
2. (R)-2-Methylmalate => 2-Methylmaleate. (R)-2-Methylmalate <=> 2-Methylmaleate + H2O (R03896, EC 4.2.1.35). Catalysed by 3-isopropylmalate/(R)-2-methylmalate dehydratase large subunit: leuC; 3-isopropylmalate/(R)-2-methylmalate dehydratase small subunit: leuD.
3. 2-Methylmaleate => D-erythro-3-Methylmalate. 2-Methylmaleate + H2O <=> D-erythro-3-Methylmalate (R03898, EC 4.2.1.35). Catalysed by 3-isopropylmalate/(R)-2-methylmalate dehydratase large subunit: leuC; 3-isopropylmalate/(R)-2-methylmalate dehydratase small subunit: leuD.
4. D-erythro-3-Methylmalate => 2-Oxobutanoate. 2-Oxobutanoate + CO2 + NADH + H+ <=> D-erythro-3-Methylmalate + NAD+ (R00994, EC 1.1.1.85). Catalysed by 3-isopropylmalate dehydrogenase: leuB.

Further reactions
- 2-Oxoglutarate <=> L-Glutamate. L-Alanine + 2-Oxoglutarate <=> Pyruvate + L-Glutamate (R00258, EC 2.6.1.2). Catalysed by alanine-synthesizing transaminase: alaA (MPHLCCUG_04717).
- 2-Oxoglutarate => Succinyl-CoA. 2 Reduced ferredoxin + Succinyl-CoA + CO2 + 2 H+ <=> 2 Oxidized ferredoxin + 2-Oxoglutarate + CoA (R01197, EC 1.2.7.11, 1.2.7.3). Catalysed by 2-oxoglutarate/2-oxoacid ferredoxin oxidoreductase subunit alpha: korA (MPHLCCUG_03612); 2-oxoglutarate/2-oxoacid ferredoxin oxidoreductase subunit beta: korB (MPHLCCUG_03611).
- 2-Oxoglutarate => Succinyl-CoA. 2-Oxoglutarate + CoA + NAD+ <=> Succinyl-CoA + CO2 + NADH + H+ (R08549, EC 1.2.1.105). Catalysed by dihydrolipoyl dehydrogenase: lpdC (MPHLCCUG_04550); multifunctional 2-oxoglutarate metabolism enzyme: kgd (MPHLCCUG_04016).
- 2-Oxoadipate => Glutaryl-CoA. 2-Oxoadipate + CoA + NAD+ <=> Glutaryl-CoA + CO2 + NADH + H+ (R01933, EC 1.2.1.-). Catalysed by dihydrolipoyl dehydrogenase: lpdC.
- Pyruvate => Acetyl-CoA. Pyruvate + CoA + NAD+ <=> Acetyl-CoA + CO2 + NADH + H+ (R00209, EC 1.2.1.104). Catalysed by pyruvate dehydrogenase E1 component: aceE_1 (MPHLCCUG_03388), aceE_2 (MPHLCCUG_05072); dihydrolipoyl dehydrogenase: lpdC; pyruvate dehydrogenase E2 component (dihydrolipoyllysine-residue acetyltransferase): aceF (MPHLCCUG_03346).
- Pyruvate => Acetyl-CoA. 2 Reduced ferredoxin + Acetyl-CoA + CO2 + 2 H+ <=> 2 Oxidized ferredoxin + Pyruvate + CoA (R01196, EC 1.2.7.11). Catalysed by 2-oxoglutarate/2-oxoacid ferredoxin oxidoreductase subunit alpha: korA; 2-oxoglutarate/2-oxoacid ferredoxin oxidoreductase subunit beta: korB.
- 3-Methyl-2-oxobutanoic acid => 2-Methylpropanoyl-CoA. 3-Methyl-2-oxobutanoic acid + CoA + NAD+ <=> 2-Methylpropanoyl-CoA + CO2 + NADH + H+ (R01210, EC 1.2.1.25). Catalysed by 2-oxoisovalerate dehydrogenase E1 component subunit alpha: bkdA (MPHLCCUG_03662); 2-oxoisovalerate dehydrogenase E1 component subunit beta: bkdB (MPHLCCUG_03661); dihydrolipoyl dehydrogenase: lpdC; 2-oxoisovalerate dehydrogenase E2 component (dihydrolipoyl transacylase): bkdC (MPHLCCUG_03660).
- 2-Oxobutanoate <=> (S)-2-Aminobutanoate. (S)-2-Aminobutanoate + 2-Oxoglutarate <=> 2-Oxobutanoate + L-Glutamate (R10991, EC 2.6.1.42). Catalysed by branched-chain amino acid aminotransferase: ilvE.
- (S)-3-Methyl-2-oxopentanoic acid => (S)-2-Methylbutanoyl-CoA. (S)-3-Methyl-2-oxopentanoic acid + CoA + NAD+ <=> (S)-2-Methylbutanoyl-CoA + CO2 + NADH + H+ (R03171, EC 1.2.1.25). Catalysed by 2-oxoisovalerate dehydrogenase E1 component subunit alpha: bkdA; 2-oxoisovalerate dehydrogenase E1 component subunit beta: bkdB; dihydrolipoyl dehydrogenase: lpdC; 2-oxoisovalerate dehydrogenase E2 component (dihydrolipoyl transacylase): bkdC.
- alpha-Isopropylmalate => (2R,3S)-3-Isopropylmalate. (2R,3S)-3-Isopropylmalate <=> alpha-Isopropylmalate (R10170, EC 4.2.1.33). Catalysed by 3-isopropylmalate/(R)-2-methylmalate dehydratase large subunit: leuC; 3-isopropylmalate/(R)-2-methylmalate dehydratase small subunit: leuD.
- (2R,3S)-3-Isopropylmalate => 4-Methyl-2-oxopentanoate. (2R,3S)-3-Isopropylmalate + NAD+ <=> 4-Methyl-2-oxopentanoate + CO2 + NADH + H+ (R10052, EC 1.1.1.85). Catalysed by 3-isopropylmalate dehydrogenase: leuB.
- 4-Methyl-2-oxopentanoate <=> L-Leucine. L-Leucine + 2-Oxoglutarate <=> 4-Methyl-2-oxopentanoate + L-Glutamate (R01090, EC 2.6.1.42). Catalysed by branched-chain amino acid aminotransferase: ilvE.
- 4-Methyl-2-oxopentanoate => 3-Methylbutanoyl-CoA. 4-Methyl-2-oxopentanoate + CoA + NAD+ <=> 3-Methylbutanoyl-CoA + CO2 + NADH + H+ (R01651, EC 1.2.1.25). Catalysed by 2-oxoisovalerate dehydrogenase E1 component subunit alpha: bkdA; 2-oxoisovalerate dehydrogenase E1 component subunit beta: bkdB; dihydrolipoyl dehydrogenase: lpdC; 2-oxoisovalerate dehydrogenase E2 component (dihydrolipoyl transacylase): bkdC.
- 2-(2'-Methylthio)ethylmalic acid <=> 3-(2'-Methylthio)ethylmalic acid (R08620, EC 4.2.1.170). Catalysed by 3-isopropylmalate/(R)-2-methylmalate dehydratase large subunit: leuC.
- Links 2-Oxo-5-methylthiopentanoic acid and Homomethionine. 2-Oxo-5-methylthiopentanoic acid + L-Amino acid <=> Homomethionine + 2-Oxo acid (R08622, EC 2.6.1.-). Catalysed by branched-chain amino acid aminotransferase: ilvE.
- 2-(3'-Methylthio)propylmalic acid <=> 3-(3'-Methylthio)propylmalic acid (R08624, EC 4.2.1.170). Catalysed by 3-isopropylmalate/(R)-2-methylmalate dehydratase large subunit: leuC.
- Links 2-Oxo-6-methylthiohexanoic acid and Dihomomethionine. 2-Oxo-6-methylthiohexanoic acid + L-Amino acid <=> Dihomomethionine + 2-Oxo acid (R08626, EC 2.6.1.-). Catalysed by branched-chain amino acid aminotransferase: ilvE.
- 2-(4'-Methylthio)butylmalic acid <=> 3-(4'-Methylthio)butylmalic acid (R08628, EC 4.2.1.170). Catalysed by 3-isopropylmalate/(R)-2-methylmalate dehydratase large subunit: leuC.
- 2-(5'-Methylthio)pentylmalic acid <=> 3-(5'-Methylthio)pentylmalic acid (R08634, EC 4.2.1.170). Catalysed by 3-isopropylmalate/(R)-2-methylmalate dehydratase large subunit: leuC.
- 2-(6'-Methylthio)hexylmalic acid <=> 3-(6'-Methylthio)hexylmalic acid (R08641, EC 4.2.1.170). Catalysed by 3-isopropylmalate/(R)-2-methylmalate dehydratase large subunit: leuC.
- 2-(7'-Methylthio)heptylmalic acid <=> 3-(7'-Methylthio)heptylmalic acid (R08645, EC 4.2.1.170). Catalysed by 3-isopropylmalate/(R)-2-methylmalate dehydratase large subunit: leuC.

Modules complete in this genome
- Valine/isoleucine biosynthesis, pyruvate => valine / 2-oxobutanoate => isoleucine (M00019)
- Ornithine biosynthesis, glutamate => ornithine (M00028)
- Ectoine biosynthesis, aspartate => ectoine (M00033)
- Citrate cycle, first carbon oxidation, oxaloacetate => 2-oxoglutarate (M00010)
- Citrate cycle, second carbon oxidation, 2-oxoglutarate => oxaloacetate (M00011)
- Leucine biosynthesis, 2-oxoisovalerate => 2-oxoisocaproate (M00432)
- Pyruvate oxidation, pyruvate => acetyl-CoA (M00307)
